Path2Models BMID000000141913: Taurine and hypotaurine metabolism
Organism: Leuconostoc mesenteroides subsp. mesenteroides (strain ATCC 8293 / NCDO 523)
3 reactions and 5 genes.
The model assigns no subsystems; reactions are grouped by the KEGG pathway of their KEGG reaction, so a group may be only a fragment of its pathway. Arrows are two-way because the pipeline did not curate directions.

- CoA + acetyl phosphate(2-) ⇌ acetyl-CoA(4-) + phosphate in the intracellular. acetyl-CoA:phosphate acetyltransferase (EC 2.3.1.8), encoded by pta [LEUM_1466].
- acetyl phosphate(2-) + ADP ⇌ acetate + ATP in the intracellular. ATP:acetate phosphotransferase (EC 2.7.2.1, 2.7.2.15), encoded by LEUM_RS02290 [LEUM_0469] or LEUM_RS06250 [LEUM_1280].
- H2O + NAD(+) + L-glutamate ⇌ H(+) + NADH(2-) + NH4(+) + 2-oxoglutarate in the intracellular. L-glutamate:NAD+ oxidoreductase (deaminating) (EC 1.4.1.2, 1.4.1.3, 1.4.1.4), encoded by gltB [LEUM_0818] or LEUM_RS03990 [LEUM_0819].

Genes: pta, LEUM_RS02290, LEUM_RS06250, gltB, LEUM_RS03990